One subsystem of 548.605 (emmamglass/ProbioticsAndWomensHealth), a genome-scale metabolic model of Klebsiella aerogenes: 23 reactions and 53 genes.
The model file names no subsystems; reactions are grouped by the subsystem or pathway that their identifiers have in BiGG, VMH, KEGG or MetaCyc, so a group may be only a fragment of its pathway.
Identifiers like eae:EAE_10590 are KEGG genes, often of other species, which seem to stand in for this genome's matching genes.

reaction | equation | compartment | EC | gene rule | PMID
Phosphoglucomutase | Ribose 1-phosphate ⇌ alpha-D-Ribose 5-phosphate | cytosol | 5.4.2.2, 5.4.2.7 | eae:EAE_10590 or stur:STURON_00823 or eae:EAE_14060 | -
Transketolase | D-Xylulose5-phosphate + alpha-D-Ribose 5-phosphate ⇌ Glyceraldehyde3-phosphate + Sedoheptulose7-phosphate | cytosol | 2.2.1.1 | apv:Apar_0129 or ear:CCG31253 or ear:CCG28820 or eae:EAE_02975 or ear:CCG31252 | -
2-Deoxy-D-Ribose-5-Phosphate Acetaldehyde-Lyase (D-Glyceraldehyde-3-Phosphate-Forming) | deoxyribose-5-phosphate ⇌ Acetaldehyde + Glyceraldehyde3-phosphate | cytosol | 4.1.2.4 | tid:Thein_0176 or eae:EAE_10580 | -
Transaldolase | Sedoheptulose7-phosphate + Glyceraldehyde3-phosphate ⇌ D-fructose-6-phosphate + D-Erythrose4-phosphate | cytosol | 2.2.1.2 | eae:EAE_00460 or eae:EAE_10710 or csq:CSCA_4029 | -
D-Fructose 6-phosphate:D-glyceraldehyde-3-phosphate glycolaldehyde transferase | D-Xylulose5-phosphate + D-Erythrose4-phosphate ⇌ Glyceraldehyde3-phosphate + 6-O-phosphonato-beta-D-fructofuranose | cytosol | 2.2.1.1 | apv:Apar_0129 or ear:CCG31253 or ear:CCG28820 or eae:EAE_02975 or ear:CCG31252 | -
2-Dehydro-3-Deoxy-D-Gluconate-6-Phosphate D-Glyceraldehyde-3-Phosphate-Lyase | 2-Keto-3-deoxy-6-phosphogluconate ⇌ Pyruvate + Glyceraldehyde3-phosphate | cytosol | 4.1.2.-, 4.1.2.14 | ear:CCG31966 or eae:EAE_22800 or str:Sterm_3865 | -
2-Deoxy-D-ribose 1-phosphate 1,5-phosphomutase | deoxyribose-1-phosphate ⇌ deoxyribose-5-phosphate | cytosol | 5.4.2.7 | eae:EAE_10590 | -
Deoxyribokinase | ADP + H+ + deoxyribose-5-phosphate ⇌ Thyminose + ATP | cytosol | 2.7.1.15 | eae:EAE_07265 or ear:CCG32516 or sera:Ser39006_001455 or mbj:KQ51_01759 or klw:DA718_23965 or pcib:F9282_09580 or pvg:CRN77_12695 or cfq:C2U38_13425 or sera:Ser39006_000710 | -
D-Gluconate:(acceptor) 2-oxidoreductase | GLCN + FAD ⇌ 2-Dehydro-D-gluconate + FADH2 | cytosol | 1.1.99.3 | ear:CCG30396 or eae:EAE_17470 | -
D-Gluconate:Nadp+ 2-Oxidoreductase | NADP + GLCN ⇌ 2-Dehydro-D-gluconate + NADPH + H+ | cytosol | 1.1.1.215 | eae:EAE_06060 | -
Ribokinase | D-Ribose + ATP ⇌ ADP + H+ + ribose-5-phosphate | cytosol | 2.7.1.15 | eae:EAE_07265 or ear:CCG32516 or sera:Ser39006_001455 or mbj:KQ51_01759 or klw:DA718_23965 or pcib:F9282_09580 or pvg:CRN77_12695 or cfq:C2U38_13425 or sera:Ser39006_000710 | -
5-phosphoribose pyrophosphorylase | ATP + ribose-5-phosphate ⇌ AMP + H+ + PRPP | cytosol | 2.7.6.1 | koe:A225_5358 or eae:EAE_16710 | -
ATP:ribose-1,5-bisphosphate phosphotransferase | Ribose 1,5-bisphosphate + ATP + H+ ⇌ ADP + PRPP | cytosol | 2.7.4.23 | eae:EAE_08690 | -
5-phosphoribose isomerase | ribose-5-phosphate ⇌ D-Ribulose5-phosphate | cytosol | 5.3.1.6 | sde:Sde_0612 or eae:EAE_02935 or pcay:FRD00_24375 or dfg:B0537_15720 | -
Phosphogluconate Dehydrogenase (Decarboxylating) | 6-Phospho-D-gluconate + NADP ⇌ NADPH + CO2 + D-Ribulose5-phosphate | cytosol | 1.1.1.351, 1.1.1.44 | snu:SPNA45_01674 or mkr:MKOR_00050 or kpy:KPNIH31_16970 | -
Erythrose-4-Phosphate Epimerase | D-Ribulose5-phosphate ⇌ D-Xylulose5-phosphate | cytosol | 5.1.3.1 | eae:EAE_05145 | -
D-glucose:ubiquinone oxidoreductase | Q + ALPHA-D-GLUCOSE ⇌ Gluconolactone + QH2 | cytosol | 1.1.5.2 | eae:EAE_11450 or hma:pNG7073 | -
ATP:2-dehydro-3-deoxy-D-gluconate 6-phosphotransferase | ATP + 2-keto-3-deoxygluconate ⇌ ADP + H+ + 2-Dehydro-3-deoxy-D-galactonate 6-phosphate | cytosol | 2.7.1.45 | eae:EAE_06050 or ear:CCG32820 or pse:NH8B_4087 or llp:GH975_03455 | -
ATP:(R)-glycerate 2-phosphotransferase | ATP + Glycerate ⇌ 2-Phospho-D-glycerate + ADP + H+ | cytosol | 2.7.1.-, 2.7.1.165, 2.7.1.31 | ear:CCG33174 or eae:EAE_01980 | -
6-phosphoglucose dehydrogenase | NADP + beta-D-Glucose 6-phosphate ⇌ 6-phospho-D-glucono-1-5-lactone + NADPH + H+ | cytosol | 1.1.1.49 | eae:EAE_22810 | -
6-Phosphogluconolactonase | H2O + 6-phospho-D-glucono-1-5-lactone ⇌ H+ + 6-Phospho-D-gluconate | cytosol | 3.1.1.31 | kqu:AVR78_07120 or ear:CCG31102 or scc:Spico_0154 | -
6-Phospho-D-gluconate hydro-lyase(2-dehydro-3-deoxy-6-phospho-D-gluconate-forming) | 6-Phospho-D-gluconate → H2O + 2-Dehydro-3-deoxy-D-galactonate 6-phosphate | cytosol | 4.2.1.12 | eae:EAE_22805 | -
Gluconokinase | ATP + GLCN ⇌ ADP + H+ + 6-Phospho-D-gluconate | cytosol | 2.7.1.12 | ear:CCG32915 | -

Genes: eae:EAE_10590, stur:STURON_00823, eae:EAE_14060, tid:Thein_0176, eae:EAE_10580, ear:CCG30396, eae:EAE_17470, eae:EAE_00460, eae:EAE_10710, csq:CSCA_4029, eae:EAE_07265, ear:CCG32516, sera:Ser39006_001455, mbj:KQ51_01759, klw:DA718_23965, pcib:F9282_09580, pvg:CRN77_12695, cfq:C2U38_13425, sera:Ser39006_000710, eae:EAE_11450, hma:pNG7073, ear:CCG31966, eae:EAE_22800, str:Sterm_3865, eae:EAE_06050, ear:CCG32820, pse:NH8B_4087, llp:GH975_03455, apv:Apar_0129, ear:CCG31253, ear:CCG28820, eae:EAE_02975, ear:CCG31252, eae:EAE_06060, snu:SPNA45_01674, mkr:MKOR_00050, kpy:KPNIH31_16970, ear:CCG33174, eae:EAE_01980, koe:A225_5358, eae:EAE_16710, sde:Sde_0612, eae:EAE_02935, pcay:FRD00_24375, dfg:B0537_15720, eae:EAE_22810, kqu:AVR78_07120, ear:CCG31102, scc:Spico_0154, eae:EAE_08690, eae:EAE_22805, ear:CCG32915, eae:EAE_05145

Subsystem: Pentose phosphate pathway